iDT1294Photo (wasd-2025/PNSB), a genome-scale metabolic model of an organism or community that the file does not name: subsystems with one or two reactions
The model file names no subsystems; reactions are grouped by the subsystem or pathway that their identifiers have in BiGG, VMH, KEGG or MetaCyc, so a group may be only a fragment of its pathway.

Amino acid metabolism: Lysine biosynthesis
- L-Aspartate 4-semialdehyde + Pyruvate => H2O + H+ + (2S,4S)-4-Hydroxy-2,3,4,5-tetrahydrodipicolinate in the unknown. 4-hydroxy-tetrahydrodipicolinate synthase, encoded by RPE_RS15230.
- H+ + (2S,4S)-4-Hydroxy-2,3,4,5-tetrahydrodipicolinate + NADPH => H2O + 2,3,4,5-Tetrahydrodipicolinate + NADP+ in the unknown. 4-hydroxy-tetrahydrodipicolinate reductase, encoded by RPE_RS01710.

Photorespiration/Glyoxylate Degredation
- H2O + NAD+ + Glycine <=> NADH + H+ + Glyoxylate + Ammonium in the unknown. Gylcine dehydrogenase (deamidating), encoded by RPE_RS08020 and RPE_RS08025 and RPE_RS08030.

Phylloquinone biosynthesis
- 1,4-Dihydroxy-2-naphthoate + Phytyl diphosphate + NADP+ => CO2 + Diphosphate + NADPH + Demethylphylloquinone in the unknown. 1,4-dihydroxy-2-napthoyl phytyltransferase, no gene assigned.
- S-Adenosyl-L-methionine + Demethylphylloquinone => S-Adenosyl-L-homocysteine + Phylloquinone + H+ in the unknown. Demethylphylloquinone methyltransferase (EC 2.1.1.163), encoded by RPE_RS02345.

Glycolysis/Gluconeogensis/Butanoate metabolism
- Pyruvate + H+ + Thiamine diphosphate => CO2 + 2-(alpha-Hydroxyethyl)thiamine diphosphate in the unknown. Acetolactate synthase (step 1), encoded by RPE_RS10970 and RPE_RS10980.

Amino acid metabolism: Alanine, Aspartate and Glutamate metabolism
- 2 H+ + L-Glutamine + 2 Reduced ferredoxin + 2-Oxoglutarate => 2 L-Glutamate + 2 Oxidized ferredoxin in the unknown. Glutamate synthase (ferredoxin), encoded by RPE_RS00550.
- Iminoaspartate + H2O + H+ => Oxaloacetate + Ammonium in the unknown. L-aspartate oxidase (oxaloacetate forming), encoded by RPE_RS21995.

NAD Metabolism
- H2O + Deamino-NAD+ + L-Glutamine + ATP => H+ + AMP + L-Glutamate + Diphosphate + NAD+ in the unknown. Nicotinate-mononucleotide adenylyltransferase (EC 6.3.5.1), encoded by RPE_RS09985.
- H2O + Nicotinate D-ribonucleotide => Phosphate + Nicotinate D-ribonucleoside in the unknown. 5'-nucleotidase (EC 3.1.3.-, 3.1.3.5), encoded by RPE_RS05405 or RPE_RS13560.

Inositol phosphate metabolism
- H2O + 1D-myo-Inositol 3-phosphate => Phosphate + Myo-Inositol in the unknown. 1D-myo-Inositol 3-phosphate phosphohydrolase (EC 3.1.3.25), encoded by RPE_RS04425 or RPE_RS23575.
- D-Glucose 6-phosphate => 1D-myo-Inositol 1-phosphate in the unknown. Myo Inositol 1 phosphate synthase (EC 5.5.1.4), encoded by RPE_RS10750 or RPE_RS24890.

CoA Biosynthesis
- D-4'-Phosphopantothenate + L-Cysteine + ATP => N-((R)-4-Phosphopantothenoyl)-L-cysteine + H+ + AMP + Diphosphate in the unknown. 4'-Phosphopantothenate:L-cysteine ligase (EC 6.3.2, 6.3.2.5), encoded by RPE_RS02345.

Alanine, aspartate and glutamate metabolism
- Pyruvate + L-Serine <=> L-Alanine + Hydroxypyruvate in the unknown. Serine-pyruvate aminotransferase (EC 2.6.1.51), no gene assigned.

Folate biosynthesis
- Dihydroneopterin => Glycolaldehyde + 2 Amino 4 hydroxy 6 hydroxymethyl 7 8 dihydropteridine in the unknown. Dihydroneopterin aldolase, encoded by RPE_RS09340.
- 4-Aminobenzoate + 2 Amino 4 hydroxy 6 hydroxymethyl 7 8 dihydropteridine => Dihydropteroate + H2O in the unknown. Dihydropteroate synthase, encoded by RPE_RS09350.

Cholesterol metabolism
- Farnesyl diphosphate + Isopentenyl diphosphate => Diphosphate + Geranylgeranyl diphosphate in the unknown. Farnesyltranstransferase (EC 2.5.1.29), encoded by RPE_RS06675.

Amino acid metabolism: Cysteine and Methionine metabolism
- 7 H+ + Sulfite + 6 Reduced ferredoxin => Hydrogen sulfide + 3 H2O + 6 Oxidized ferredoxin in the unknown. Ferredoxin-sulfite reductase, encoded by RPE_RS25295.
- O Acetyl L homoserine + Hydrogen sulfide => Acetate + L-Homocysteine in the unknown. O-aceytlhomoserine thiol lyase, encoded by RPE_RS06875 or RPE_RS08670 or RPE_RS14335 or RPE_RS14340 or RPE_RS24375.

Pyruvate metabolism/TCA Reactions
- Phosphoenolpyruvate + Bicarbonate => Phosphate + Oxaloacetate in the unknown. Phosphoenolpyruvate carboxylase, encoded by RPE_RS09020.

Phenylalanine, tyrosine and tryptophan biosynthesis
- Chorismate + Ammonium => Anthranilate + Pyruvate + H2O + H+ in the unknown. Anthranilate synthase 2 (EC 4.1.3.27), encoded by RPE_RS22205.

Methionine Salvage
- H2O + 2,3-diketo-5-methylthio-1-phosphopentane => Phosphate + 1,2-Dihydroxy-5-(methylthio)pent-1-en-3-one in the unknown. Enolase-phosphatase E1 (EC 3.1.3.77), encoded by RPE_RS13070.
- O2 + 1,2-Dihydroxy-5-(methylthio)pent-1-en-3-one => 2 H+ + Formate + 2-keto-4-methylthiobutyrate in the unknown. 1;2-dihydroxy-3-keto-5-methylthiopentene dioxygenase (EC 1.13.11.54), encoded by RPE_RS04595.

Tetrahydrobiopterin
- 2-Amino-4-hydroxy-6-(erythro-1,2,3-trihydroxypropyl)dihydropteridine triphosphate => Inorganic triphosphate + 6-Pyruvoyl-5,6,7,8-tetrahydropterin in the unknown. 6-pyruvoyltetrahydropterin synthase (EC 4.2.3.12), encoded by RPE_RS19705.
- 2 H+ + 2 NADPH + 6-Pyruvoyl-5,6,7,8-tetrahydropterin => 2 NADP+ + Tetrahydrobiopterin in the unknown. Sepiapterin reductase (EC 1.1.1.153), no gene assigned.

Cofactor biosynthesis: Biotin biosynthesis
- L-Cysteine + S-Adenosyl-L-methionine + Dethiobiotin => L-Alanine + H+ + 5'-Deoxyadenosine + L-Methionine + Biotin in the unknown. Biotin synthase, encoded by RPE_RS11070 or RPE_RS09190.

Biotin metabolism
- H+ + ATP + Biotin => Diphosphate + Biotinyl 5 AMP in the unknown. Biotin acetyl CoA carboxylase ligase (EC 6.2.1.11, 6.3.4.10, 6.3.4.11), encoded by RPE_RS12730.

Cofactor biosynthesis: Lipoate biosynthesis
- 2 L-Cysteine + 2 S-Adenosyl-L-methionine + 2 Reduced ferredoxin + Octanoate (protein bound) => 2 L-Alanine + 2 Oxidized ferredoxin + 2 5'-Deoxyadenosine + 2 L-Methionine + Lipoate (protein bound) in the unknown. Lipoate synthase, encoded by RPE_RS17150 and RPE_RS14910.

Nucleotide sugar metabolism
- H+ + UDP-D-glucuronate => CO2 + UDP-D-xylose in the unknown. UDP-D-glucuronate decarboxylase (EC 4.1.1.35), encoded by RPE_RS17505.

Metabolism of other amino acids: Glutathione metabolism
- Reduced glutathione => Cys Gly + 5-Oxoproline in the unknown. Glutathione-specific gamma-glutamylcyclotransferase, encoded by RPE_RS24110.

PHB byosynthesis
- H+ + NADPH + Acetoacetyl-CoA => NADP+ + (R)-3-Hydroxybutyryl-CoA in the unknown. Acetoacetyl CoA reductase (EC 1.1.1.36), encoded by RPE_RS00840.
- (R)-3-Hydroxybutyryl-CoA + Growing PHB granule => CoA + PHB granule in the unknown. PHB synthetasa, encoded by RPE_RS00870 or RPE_RS08710 or RPE_RS14775.

Thiamine metabolism
- 2 H+ + 5-amino-1-(5-phospho-D-ribosyl)imidazole => Glycolaldehyde + Phosphate + 4-Amino-5-hydroxymethyl-2-methylpyrimidine in the unknown. 4 amino 5 hydroxymethyl 2 methylpyrimidine synthetase, encoded by RPE_RS10280.
- L-Cysteine + Oxidized ferredoxin + L-Tyrosine + 1-deoxy-D-xylulose => CO2 + Pyruvate + H2O + H+ + Ammonium + Reduced ferredoxin + 4-Hydroxy-benzyl alcohol + 4-Methyl-5-(2-hydroxyethyl)-thiazole in the unknown. Thiazole synthesis from xylulose, encoded by RPE_RS10385.

IMP Biosynthesis
- CO2 + 5-amino-1-(5-phospho-D-ribosyl)imidazole <=> H+ + 5-amino-1-(5-phospho-D-ribosyl)imidazole-4-carboxylate in the unknown. Phosphoribosylaminoimidazole carboxylase (EC 4.1.1.21), encoded by RPE_RS20405 and RPE_RS20435.

Tryptophan metabolism
- H2O + NAD+ + Indole 3 acetaldehyde => NADH + 2 H+ + Indole 3 acetate in the unknown. Aldehyde dehydrogenase (indole-3-acetaldehyde, NAD) (EC 1.2.1.3), encoded by RPE_RS11340.
- L-Tryptophan + 2-Oxoglutarate <=> L-Glutamate + Indolepyruvate in the unknown. Tryptophan transaminase (EC 2.6.1.27), encoded by RPE_RS19440.

beta-Alanine metabolism
- H2O + NAD+ + Beta-Aminopropion aldehyde => Beta-Alanine + NADH + 2 H+ in the unknown. Beta-Aminopropion aldehyde NAD+ oxidoreductase, encoded by RPE_RS19460.
- Beta-Alanine + Pyruvate => L-Alanine + Malonate semialdehyde in the unknown. B alanine pyruvate aminotransferase (EC 2.6.1.18), no gene assigned.

Cofactor and Prosthetic Group Biosynthesis, Porphyrin and Chlorophyll Metabolism
- Hydrogenobyrinate a,c diamide + H2O + Co2+ + ATP => Phosphate + ADP + 2 H+ + Cob(II)yrinate a,c diamide in the unknown. Cobaltochelatase (EC 6.6.1.2), encoded by RPE_RS00665 and RPE_RS00680 and RPE_RS11220.

Nucleotide Metabolism
- UTP + ATP + Ammonium => Phosphate + ADP + 2 H+ + CTP in the unknown. CTP synthase  NH3 (EC 6.3.4.2), encoded by RPE_RS13015.
- Inorganic triphosphate + AMP <=> ADP + Diphosphate in the unknown. Adenylate kinase (Inorganic triphosphate) (EC 2.7.4.3), encoded by RPE_RS17860.

Polyprenyl Metabolism
- Farnesyl diphosphate + 7 Isopentenyl diphosphate => 7 Diphosphate + All trans Decaprenyl diphosphate in the unknown. Decaprenyl synthase (EC 2.5.1.91), encoded by RPE_RS22065.
- Isopentenyl diphosphate + All trans Decaprenyl diphosphate => Diphosphate + Undecaprenyl diphosphate in the unknown. Undecaprenyl-diphosphate synthase, encoded by RPE_RS12825.

Glycerolipid metabolism
- D-Glyceraldehyde + H2O + NAD+ <=> NADH + 2 H+ + (R)-Glycerate in the unknown. D-Glyceraldehyde dehydrogenase (EC 1.2.1.3), encoded by RPE_RS11340.
- D-Glyceraldehyde + H+ + NADPH => NADP+ + Glycerol in the unknown. Alcohol dehydrogenase  glycerol  NADP (EC 1.1.1.2, 1.1.1.21, 1.1.1.372), encoded by RPE_RS02930 or RPE_RS03040 or RPE_RS06215 or RPE_RS10125 or RPE_RS16545.

Glyoxylate and dicarboxylate metabolism
- O2 + Glycolate => Glyoxylate + Hydrogen peroxide in the unknown. Glycolate oxidase (EC 1.1.3.15), encoded by RPE_RS23455 or (RPE_RS10700 and RPE_RS10045) or (RPE_RS21815 and RPE_RS23435).
- Glyoxylate + L-Serine <=> Glycine + Hydroxypyruvate in the unknown. Serine-glyoxilate aminotransferase (EC 2.6.1.45), encoded by RPE_RS04520.

Hydrogen production
- H+ + NADPH <=> Hydrogen + NADP+ in the unknown. Bidirectional [NiFe] Hydrogenase (EC 1.12.1.3, 1.12.1.5), encoded by RPE_RS08615 or RPE_RS12665 or (RPE_RS23230 and RPE_RS08620) or RPE_RS12675 or RPE_RS19300 or (RPE_RS23225 and RPE_RS08625) or RPE_RS12680 or RPE_RS19285.

Butanoate metabolism
- CO2 + H2O <=> Bicarbonate + H+ in the unknown. HCO3 equilibration reaction (EC 4.2.1.1), encoded by RPE_RS11630 and RPE_RS01710 and RPE_RS03590.
- NAD+ + (R)-3-Hydroxybutanoate <=> NADH + H+ + Acetoacetate in the unknown. 3-HYDROXYBUTYRATE-DEHYDROGENASE-RXN (EC 1.1.1.30), no gene assigned.

Heme Degradation
- 3 O2 + 5 H+ + Protoheme + 3 NADPH => Fe2+ + 3 H2O + Biliverdin cytosol + Carbon monoxide + 3 NADP+ in the unknown. Heme oxygenase 1 (EC 1.14.99.3), encoded by RPE_RS06740 or RPE_RS06740.

Gluconeogenesis
- Pyruvate + H+ + Lipoamide => CO2 + S-Acetyldihydrolipoamide in the unknown. Pyruvate dehydrogenase (lipoamide) (EC 1.2.4.1), encoded by RPE_RS13110.
- CoA + S-Acetyldihydrolipoamide <=> Acetyl-CoA + Dihydrolipoamide in the unknown. Pyruvate dehydrogenase (dihydrolipoamide) reversible (EC 2.3.1.12, 2.3.1.168), encoded by RPE_RS13120.

Vitamin B6 metabolism
- O2 + Pyridoxine <=> Hydrogen peroxide + Pyridoxal in the unknown. Pyridoxine oxidase (EC 1.1.3.12, 1.4.3.5), encoded by RPE_RS22950.

Pyridoxine Metabolism
- 0.5 O2 + 2 H2O + Ammonium + Pyridoxal <=> 2 Hydrogen peroxide + Pyridoxamine in the unknown. Pyridoxal oxidase (EC 1.4.3.5), encoded by RPE_RS22950.

Carbon fixation
- O2 + D-Ribulose 1,5-bisphosphate => 2-Phosphoglycolate + 2 H+ + 3-Phospho-D-glycerate in the unknown. Ribulose-bisphosphate carboxylase (EC 1.13.11, 4.1.1.39), encoded by RPE_RS13470 or (RPE_RS06860 and RPE_RS06855).

Steroid biosynthesis
- Squalene => Diploptene in the unknown. Squalene mutase (cyclizing) (EC 5.4.99.17), encoded by RPE_RS22310.
- H2O + Squalene => Diplopterol in the unknown. Squalene mutase (cyclizing) (EC 4.2.1.129), encoded by RPE_RS22310.

Peptidoglycan biosynthesis
- ATP + Reduced ferredoxin + D-Alanyl-D-alanine + UDP-N-acetylmuramoyl-L-alanyl-gamma-D-glutamyl-L-lysine => Phosphate + ADP + Oxidized ferredoxin + UDP-N-acetylmuramoyl-L-alanyl-gamma-D-glutamyl-L-lysyl-D-alanyl-D-alanine in the unknown. UDP-N-acetylmuramoyl-L-alanyl-D-glutamyl-L-lysyl-D-alanyl-D-alanine synthetase (gamma-glutamate), encoded by RPE_RS10565.
- H2O + N-Acetyl-D-muramoyl-L-alanine => L-Alanine + N-Acetyl-D-muramoate in the unknown. N-acetylmuramoyl-L-alanine amidase (EC 3.5.1.28), no gene assigned.

UREA CYCLE
- H2O + 2 H+ + Urea => CO2 + 2 Ammonium in the unknown. Urease (EC 3.5.1.5), encoded by RPE_RS18675 and RPE_RS18685 and RPE_RS18690 and RPE_RS18695.

Transport, ABC system
- H2O + ATP + Urea => Phosphate + ADP + H+ + Urea in the unknown. Urea transport via ABC system (periplasm), encoded by RPE_RS02740 or RPE_RS02960 or RPE_RS04270 or RPE_RS05025 or RPE_RS07000.

Benzoate degradation
- CoA + 3-Oxoadipyl-CoA => Acetyl-CoA + Succinyl-CoA in the unknown. 3-oxoadipyl-CoA thiolase (EC 2.3.1.16, 2.3.1.174), encoded by RPE_RS01250.

Alternate Carbon
- S-Adenosyl-L-methionine + Trans-Aconitate => S-Adenosyl-L-homocysteine + E-3-carboxy-2-pentenedioate 6-methyl ester in the unknown. Trans-aconitate methyltransferase (EC 2.1.1.144), encoded by RPE_RS10250.

Alternate Carbon and Nitrogen source, Amines and Polyamines Metabolism
- H2O + NADP+ + Betaine aldehyde => 2 H+ + NADPH + Glycine betaine in the unknown. Betaine-aldehyde dehydrogenase (EC 1.2.1.8), encoded by RPE_RS01120 or RPE_RS11340 or RPE_RS11955 or RPE_RS19575 or RPE_RS21155.

Other Amino Acid Metabolism
- NAD+ + Choline => NADH + H+ + Betaine aldehyde in the unknown. Choline dehydrogenase (EC 1.1.1, 1.1.1.1), encoded by RPE_RS18485.
- L-Alanine + Reduced glutathione => Cys Gly + 5 L Glutamyl L alanine in the unknown. G glutamyltransferase (EC 2.3.2.2), no gene assigned.

Sulfite metabolism
- Hydrogen cyanide + Thiosulfate => H+ + Sulfite + Thiocyanate in the unknown. Cyanide sulfurtransferase (EC 2.8.1.1), encoded by RPE_RS10200 or RPE_RS06110 or RPE_RS10100 or RPE_RS10205.

Iron uptake and metabolism
- NADPH + 2 Flavodoxin semi oxidized => H+ + NADP+ + 2 Flavodoxin reduced in the unknown. Flavodoxin reductase (NADPH), encoded by RPE_RS19060 and RPE_RS15510.

Cofactor and Prosthetic Group Metabolism
- Reduced thioredoxin + Hydrogen peroxide => Oxidized thioredoxin + 2 H2O in the unknown. Hydrogen peroxide reductase (thioredoxin) (EC 1.11.1.15, 1.11.1.16), encoded by RPE_RS02305 and RPE_RS25145.

Urea cycle and metabolism of amino groups
- H2O + NADP+ + 4-Aminobutanal => 2 H+ + NADPH + 4-Aminobutanoate in the unknown. 4-Aminobutyraldehyde:NAD+ oxidoreductase (EC 1.2.1, 1.2.1.3), encoded by RPE_RS11340.

4 hydroxyphenylacetate catabolism
- 4-Hydroxy-2-ketopimelate => Pyruvate + Succinic semialdehyde in the unknown. 4h2kpi Lyase (EC 4.1.2.52), encoded by RPE_RS09075.
- 5-Carboxymethyl-2-hydroxymuconate => 5-Carboxy-2-oxohept-3-enedioate in the unknown. 5 carboxymethyl 2 hydroxymuconate delta isomerase (EC 5.3.3.10), no gene assigned.

Fatty Acid Degradation
- NADH + H+ + Trans-Hex-2-enoyl-CoA => NAD+ + Hexanoyl-CoA (n-C6:0CoA) in the unknown. Acyl-CoA dehydrogenase (hexanoyl-CoA) (EC 1.3.1.44), encoded by RPE_RS11970.

Stickland Reaction
- D-Alanine + 2-Oxoglutarate <=> D-Glutamate + Pyruvate in the unknown. D-alanine transaminase (EC 2.6.1.21), encoded by RPE_RS13865.

Ubiquinone Biosynthesis
- H+ + S-Adenosyl-L-methionine + 2-Demethylmenaquinone 8 => S-Adenosyl-L-homocysteine + Menaquinol 8 in the unknown. S-adenosylmethione:2-demthylmenaquinone methyltransferase (menaquinone 8), encoded by RPE_RS15240.

Urea cycle/amino group metabolism
- H2O + L-Arginine => Ornithine + Urea in the unknown. Arginase (EC 3.5.3.1), encoded by RPE_RS13430.

Phenylacetyl-CoA pathway
- CoA + 2 H2O + 1,2-Dihydroxy-1,2-dihydrophenylacetyl-CoA => Hydrogen + H+ + Acetyl-CoA + (3S)-3-Hydroxyadipyl-CoA in the unknown. 1,2-Dihydroxy-1,2-dihydrophenylacetyl-CoA Hydratase/Isomerase/Ketothiolase complex, encoded by RPE_RS19135 and RPE_RS05000 and RPE_RS05020.

Methane metabolism
- NAD+ + Formate => CO2 + NADH in the unknown. Formate dehydrogenase (EC 1.2.1.2), encoded by (RPE_RS18270 and RPE_RS23220) or (RPE_RS23215 and RPE_RS23225 and RPE_RS23230 and RPE_RS23235).

Sulfur metabolism
- O2 + Reduced FMN + Taurine => FMN C17H19N4O9P + H2O + H+ + Sulfite + Aminoacetaldehyde in the unknown. FMNH2 dependent monooxygenase, encoded by RPE_RS16000.
- O2 + H2O + Sulfite => Sulfate + H+ + Hydrogen peroxide in the unknown. Sulfite oxidase (EC 1.8.3.1), no gene assigned.

Channel-type facilitator
- Potassium (k_c_u) + H+ (h_e_u) => H+ (h_c_u) + Potassium (k_e_u) in the unknown. Potassium transport out via proton antiport, encoded by RPE_RS19350 or RPE_RS19355 or RPE_RS19365 or RPE_RS19375.

Starch and sucrose metabolism
- H2O + Maltose => 2 D-Glucose in the unknown. Alpha glucosidase (EC 3.2.1.20), encoded by RPE_RS24310.

1 2 Propanediol Catabolism
- CoA + NAD+ + Propanal <=> NADH + H+ + Propanoyl-CoA in the unknown. Methylmalonate-semialdehyde dehydrogenase (propanol) (EC 1.2.1.87), encoded by RPE_RS11955.

Inositol Metabolism
- CoA + NAD+ + Malonate semialdehyde => CO2 + NADH + Acetyl-CoA in the unknown. Methylmalonate-semialdehyde dehydrogenase (malonic semialdehyde) (EC 1.2.1, 1.2.1.18, 1.2.1.27), encoded by RPE_RS11955.

Respiration
- Diphosphate + ATP => Inorganic triphosphate + ADP in the unknown. Polyphosphate kinase, encoded by RPE_RS11060 or RPE_RS16455.
- Phosphate + ATP => ADP + Diphosphate in the unknown. Polyphosphate kinase, encoded by RPE_RS11060.

Redox Metabolism
- Hydrogen peroxide + Methanol => 2 H2O + Formaldehyde in the unknown. Peroxidase (multiple substrates) (EC 1.11.1.21, 1.11.1.6, 1.11.1.7), encoded by RPE_RS01275.

Nucleotides and nucleic acids
- H2O + L-Glutamine + ATP + N2-Formyl-N1-(5-phospho-D-ribosyl)glycinamide => Phosphate + ADP + 2 H+ + 2-(Formamido)-N1-(5-phospho-D-ribosyl)acetamidine + L-Glutamate in the unknown. Phosphoribosylformylglycinamidine synthase (EC 6.3.5.3), encoded by RPE_RS08095 and RPE_RS08105 and RPE_RS08120.

SUCC transport
- H2O + ATP + Succinate => Phosphate + ADP + Succinate + H+ in the unknown. Succinate transport via ABC system, encoded by RPE_RS14450.

Glycine, serine, alanine, and threonine metabolism
- L-Allo-threonine => Acetaldehyde + Glycine in the unknown. L-allo-Threonine Aldolase, encoded by RPE_RS08210 or RPE_RS14110.
- L-Threonine => Acetaldehyde + Glycine in the unknown. Threonine aldolase, encoded by RPE_RS08210 or RPE_RS14110.

ATP-driven transport
- H2O + ATP + L-Threonine => Phosphate + ADP + H+ + L-Threonine in the unknown. L-threonine transport via ABC system, encoded by (RPE_RS07000 and RPE_RS08305 and RPE_RS08310 and RPE_RS08315 and RPE_RS08320) or (RPE_RS19265 and RPE_RS21045 and RPE_RS21060 and RPE_RS21145 and RPE_RS21115).

Aminosugars metabolism
- N-Acetyl-D-glucosamine 6-phosphate <=> N-Acetyl-D-glucosamine 1-phosphate in the unknown. Phosphoacetylglucosamine mutase (EC 5.4.2.3), encoded by RPE_RS20830.
- H2O + N,N'-diacetylchitobiose => 2 N-Acetyl-D-glucosamine in the unknown. Beta-N-acetylhexosaminidase, cytosol (EC 3.2.1.52), no gene assigned.

Lysine biosynthesis
- H2O + N6-Acetyl-LL-2,6-diaminoheptanedioate <=> LL-2,6-Diaminoheptanedioate + Acetate in the unknown. N-acetyl-L,L-diaminopimelate deacetylase (EC 3.5.1.47), encoded by RPE_RS09175.
- H2O + 2,3,4,5-Tetrahydrodipicolinate + Acetyl-CoA => CoA + N-Acetyl-L-2-amino-6-oxopimelate in the unknown. L-2,3,4,5-tetrahydrodipicolinate N2-acetyltransferase (EC 2.3.1.-, 2.3.1.89), encoded by RPE_RS21280 or RPE_RS05635 or RPE_RS08725.

Fatty acid activation
- CoA + ATP + Hexadecanoate (n-C16:0) => AMP + Diphosphate + Palmitoyl-CoA (n-C16:0CoA) in the unknown. Fatty acid  CoA ligase  hexadecanoate (EC 6.2.1.3), encoded by RPE_RS11305 or RPE_RS11915 or RPE_RS18900 or RPE_RS21120 or RPE_RS04265.

Fatty acid synthesis
- Malonyl-[acyl-carrier protein] + 3 H+ + 2 NADPH + Octadecanoyl-ACP (n-C18:0ACP) => Acyl carrier protein + CO2 + H2O + 2 NADP+ + Eicosanoyl-ACP (n-C20:0) in the unknown. Fatty acid biosynthesis (n-C20:0), encoded by RPE_RS00590 or RPE_RS01285 or RPE_RS02375 or RPE_RS08915 or RPE_RS11995.

One carbon pool by folate
- 5,6,7,8-Tetrahydrofolate + S Aminomethyldihydrolipoylprotein => 5,10-Methylenetetrahydrofolate + Ammonium + Dihydrolipolprotein in the unknown. Glycine cleavage complex (EC 2.1.2.10), encoded by RPE_RS08020 and RPE_RS08025 and RPE_RS08030.

Anaplerotic Pathway
- 2 Pyruvate + Menaquinol 8 + Dihydrolipoyl carrier protein LarG <=> 2 D-Lactate + Menaquinone 8 + Lipoyl carrier protein LarG in the unknown. Lactate dehydrogenase, encoded by RPE_RS10735.

Other
- H+ + Ammonia <=> Ammonium in the unknown. Ammomnium proton dissociation, no gene assigned.

Phenylalanine metabolism
- O2 + Hydrogen + Phenylacetyl-CoA => 1,2-Dihydroxy-1,2-dihydrophenylacetyl-CoA in the unknown. Phenylacetyl-CoA oxygenase/reductase, encoded by RPE_RS04970 and RPE_RS04975 and RPE_RS04980 and RPE_RS04985 and RPE_RS04990.

Sterol Metabolism
- 2 Farnesyl diphosphate + H+ + NADPH => 2 Diphosphate + NADP+ + Squalene in the unknown. Squalene synthase (EC 2.5.1.21), no gene assigned.

Teichoic acid biosynthesis
- Glycerol 3-phosphate + H+ + CTP => Diphosphate + CDPglycerol in the unknown. Glycerol-3-phosphate cytidylyltransferase (EC 2.7.7.39), no gene assigned.

Aminosugar metabolism
- CTP + N-Acetylneuraminate => Diphosphate + CMP-N-acetylneuraminate in the unknown. CTP:N-acylneuraminate cytidylyltransferase (EC 2.7.7.43), no gene assigned.

Aromatic Acid Breakdown
- H2O + Phenylacetyl-CoA => CoA + Phenylacetic acid in the unknown. Phenylacetyl CoA thioesterase (EC 3.1.2, 3.1.2.-, 3.1.2.20), no gene assigned.
- H2O + 3 Hydroxyphenylacetyl CoA => CoA + 3 Hydroxyphenylacetic acid in the unknown. Phenylacetyl CoA thioesterase (EC 3.1.2, 3.1.2.20, 3.1.2.23), no gene assigned.

Cell wall
- H2O + Chitobiose => 2 N-Acetyl-D-glucosamine in the unknown. Hexosaminidase (EC 3.2.1.52), encoded by RPE_RS13510.

Other function
- H2O + Penicillin <=> H+ + Penicilloic acid in the unknown. Beta lactamase (EC 3.5.2.6), no gene assigned.

Pyruvate Met
- Acetyl phosphate + H2O => Phosphate + H+ + Acetate in the unknown. Acylphosphatase (2) (EC 3.6.1.7), no gene assigned.

Aromatic Compounds Degradation, Toluene Pathway
- H2O + 2-Hydroxymuconate semialdehyde => 2 H+ + Formate + 2-Oxopent-4-enoate in the unknown. 2 hydroxymuconic semi aldehyde (EC 3.7.1.9), no gene assigned.
- H2O + 2-Hydroxy-5-methyl-cis,cis-muconic semialdehyde => H+ + Formate + 2-Hydroxy-cis-hex-2,4-dienoate in the unknown. 2 hydroxymuconic semi aldehyde  p xylene (EC 3.7.1.9), no gene assigned.